Terpenoid backbone biosynthesis in Prochlorococcus marinus str. NATL2A
Subsystem of KBase model GCF_000012465.1, a genome-scale metabolic model of Prochlorococcus marinus str. NATL2A. It holds 12 reactions and 7 genes.
The model file names no subsystems; reactions are grouped by the subsystem or pathway that their identifiers have in BiGG, VMH, KEGG or MetaCyc, so a group may be only a fragment of its pathway.

1. dimethyallyl diphosphate:NADP+ oxidoreductase (rxn04996_c0), EC 1.17.1.2
   NADPH + H+ + 1-Hydroxy-2-methyl-2-butenyl 4-diphosphate → H2O + NADP + DMAPP  (cytosol)
   Genes: PMN2A_RS01550

2. Dimethylallyl-diphosphate:isopentenyl-diphosphate (rxn01213_c0), EC 2.5.1.1
   Isopentenyldiphosphate + DMAPP → PPi + H+ + Geranyldiphosphate  (cytosol)
   Genes: PMN2A_RS06575

3. Geranyl-diphosphate:isopentenyl-diphosphate geranyltrans-transferase (rxn01466_c0), EC 2.5.1.10
   Isopentenyldiphosphate + Geranyldiphosphate → PPi + H+ + Farnesyldiphosphate  (cytosol)
   Genes: PMN2A_RS03215 or PMN2A_RS06575

4. trans,trans-Farnesyl-diphosphate:isopentenyl-diphosphate farnesyltranstransferase (rxn01486_c0), EC 2.5.1.29
   Isopentenyldiphosphate + Farnesyldiphosphate → PPi + H+ + Geranylgeranyl diphosphate  (cytosol)
   Genes: PMN2A_RS03215

5. Undecaprenyl diphosphate synthase (rxn09345_c0), EC 2.5.1.31
   8 Isopentenyldiphosphate + Farnesyldiphosphate ⇌ 8 PPi + 8 H+ + Bactoprenyl diphosphate  (cytosol)
   Genes: PMN2A_RS06445

6. 1-Deoxy-D-xylulose-5-phosphate isomeroreductase (rxn03958_c0), EC 1.1.1.267
   NADP + 2-C-methyl-D-erythritol4-phosphate ⇌ NADPH + H+ + 1-deoxy-D-xylulose5-phosphate  (cytosol)
   Genes: PMN2A_RS06925

7. 1-hydroxy-2-methyl-2-(E)-butenyl 4-diphosphate reductase (dmpp) (rxn08352_c0), EC 1.17.1.2
   NADH + H+ + 1-Hydroxy-2-methyl-2-butenyl 4-diphosphate → H2O + NAD + DMAPP  (cytosol)
   Genes: PMN2A_RS01550

8. isopentenyl-diphosphate:NAD+ oxidoreductase (rxn08756_c0), EC 1.17.1.2
   NADH + H+ + 1-Hydroxy-2-methyl-2-butenyl 4-diphosphate → H2O + NAD + Isopentenyldiphosphate  (cytosol)
   Genes: PMN2A_RS01550

9. CTP: 2-C-Methyl-D-erythritol 4-phosphate cytidylyltransferase (rxn03907_c0), EC 2.7.7.60
   CTP + 2-C-methyl-D-erythritol4-phosphate ⇌ PPi + 4--cytidine5-diphospho-2-C-methyl-D-erythritol  (cytosol)
   Genes: PMN2A_RS02390

10. ATP:4-(Cytidine 5'-diphospho)-2-C-methyl-D-erythritol 2-phosphotransferase (rxn03908_c0), EC 2.7.1.148
   ATP + 4--cytidine5-diphospho-2-C-methyl-D-erythritol ⇌ ADP + H+ + 2-phospho-4--cytidine5-diphospho-2-C-methyl-D-erythritol  (cytosol)
   Genes: PMN2A_RS04330

11. 2-Phospho-4-(cytidine 5'-diphospho)-2-C-methyl-D-erythritol CMP-lyase (cyclizing) (rxn03910_c0), EC 4.6.1.12
   2-phospho-4--cytidine5-diphospho-2-C-methyl-D-erythritol → CMP + 2-C-methyl-D-erythritol2-4-cyclodiphosphate  (cytosol)

12. isopentenyl-diphosphate:NAD(P)+ oxidoreductase (rxn04113_c0), EC 1.17.1.2
   NADPH + H+ + 1-Hydroxy-2-methyl-2-butenyl 4-diphosphate → H2O + NADP + Isopentenyldiphosphate  (cytosol)
   Genes: PMN2A_RS01550

Genes: PMN2A_RS01550, PMN2A_RS03215, PMN2A_RS06925, PMN2A_RS04330, PMN2A_RS02390, PMN2A_RS06575, PMN2A_RS06445